Organism: Bos taurus
Category: Metabolite Pathway / Metabolic
Propagated by homology from SMP0021266

Description:
A triglyceride (TG, triacylglycerol, TAG, or triacylglyceride) is an ester derived from glycerol and three fatty acids. Triglycerides are the main constituents of body fat in humans and other animals, as well as vegetable fat. They are also present in the blood to enable the bidirectional transference of adipose fat and blood glucose from the liver, and are a major component of human skin oils. (Wikipedia) De novo biosynthesis of triglycerides is also known as the phosphatidic acid pathway, and it is mainly associated with the liver and adipose tissue. All membrane-localized enzymes are coloured dark green in the image. First, dihydroxyacetone phosphate (or glycerone phosphate) from glycolysis is used by the cytosolic enzyme glycerol-3-phosphate dehydrogenase [NAD(+)] to synthesize sn-glycerol 3-phosphate. Second, the mitochondrial outer membrane enzyme glycerol-3-phosphate acyltransferase esterifies an acyl-group to the sn-1 position of sn-glycerol 3-phosphate to form 1-acyl-sn-glycerol 3-phosphate (lysophosphatidic acid or LPA). The next three steps are localized to the endoplasmic reticulum membrane. The enzyme 1-acyl-sn-glycerol-3-phosphate acyltransferase converts LPA into phosphatidic acid (1,2-diacyl-sn-glycerol 3-phosphate) by esterifying an acyl-group to the sn-2 position of the glycerol backbone. Next, magnesium-dependent phosphatidate phosphatase catalyzes the conversion of phosphatidic acid into diacylglycerol. Last, the enzyme diacylglycerol O-acyltransferase synthesizes triacylglycerol from diacylglycerol and a fatty acyl-CoA.

Proteins:
Glycerol-3-phosphate dehydrogenase [NAD(+)], cytoplasmic (GPD1, Q5EA88)

Metabolites:
Coenzyme A; DG(16:1(9Z)/22:0/0:0); Dihydroxyacetone phosphate; Docosanoyl-CoA; Glycerol 3-phosphate; Hydrogen Ion; LysoPA(16:1(9Z)/0:0); Meadoyl-CoA; NAD; NADH; PA(16:1(9Z)/22:0); Palmitoleyl-CoA; Phosphate; TG(16:1(9Z)/22:0/20:3(5Z,8Z,11Z)); Water

Reactions among these elements:
1. Dihydroxyacetone phosphate + NADH => Glycerol 3-phosphate + NAD; enzyme: Glycerol-3-phosphate dehydrogenase [NAD(+)], cytoplasmic (GPD1)
2. Palmitoleyl-CoA + Glycerol 3-phosphate => Coenzyme A + LysoPA(16:1(9Z)/0:0); enzyme: Glycerol-3-phosphate acyltransferase (GNPAT), glycerol-3-phosphate acyltransferase
3. LysoPA(16:1(9Z)/0:0) + Docosanoyl-CoA => Coenzyme A + PA(16:1(9Z)/22:0); enzyme: 1-Acyl-sn-glycerol-3-phosphate acyltransferase (AGPAT1)
4. PA(16:1(9Z)/22:0) + Water => DG(16:1(9Z)/22:0/0:0) + Phosphate; enzyme: Phosphatidate phosphatase
5. DG(16:1(9Z)/22:0/0:0) + Meadoyl-CoA => TG(16:1(9Z)/22:0/20:3(5Z,8Z,11Z)) + Coenzyme A; enzyme: Diacylglycerol O-acyltransferase

References:
PMID 16305752, PMID 16276094, PMID 11860120, PMID 19393038, PMID 11827942, PMID 12077321

Pathway: De Novo Triacylglycerol Biosynthesis TG(16:1(9Z)/22:0/20:3(5Z,8Z,11Z)) (SMP0154481, PW156150)